Prokaryote_Universal (emmamglass/reconstructor): Lipid A-core biosynthesis (E. coli K-12)
Organism: an organism or community that the file does not name
21 reactions.
The model file names no subsystems; reactions are grouped by the subsystem or pathway that their identifiers have in BiGG, VMH, KEGG or MetaCyc, so a group may be only a fragment of its pathway.

1. heptosyltransferase I (LPS core synthesis), EC 2.4.-.-
   kdo2-lipid a + ADP-L-glycero-D-manno-heptose ⇌ ADP + heptosyl-kdo2-lipidA  (cytosol)

2. heptosyltransferase II (LPS core synthesis), EC 2.-.-.-
   ADP-L-glycero-D-manno-heptose + heptosyl-kdo2-lipidA ⇌ ADP + heptosyl-heptosyl-kdo2-lipidA  (cytosol)

3. RXN0-5120, EC 2.4.1.58
   heptosyl-heptosyl-kdo2-lipidA + UDP-GLUCOSE ⇌ UDP + Rc LPS  (cytosol)

4. RXN0-5120, EC 2.4.1.58
   heptosyl-heptosyl-kdo2-lipidA + UDP-GLUCOSE ⇌ UDP + Rc LPS  (cytosol)

5. RXN0-5121, EC 2.7.1.-
   ATP + Rc LPS ⇌ ADP + H+ + glucosyl-(heptosyl)2-Kdo2-lipid A-phosphate  (cytosol)

6. RXN0-5121, EC 2.7.1.-
   ATP + Rc LPS ⇌ ADP + H+ + glucosyl-(heptosyl)2-Kdo2-lipid A-phosphate  (cytosol)

7. RXN0-5122, EC 2.4.-.-
   ADP-L-glycero-D-manno-heptose + glucosyl-(heptosyl)2-Kdo2-lipid A-phosphate ⇌ ADP + glucosyl-(heptosyl)3-Kdo2-lipid A-phosphate  (cytosol)

8. RXN0-5122, EC 2.4.-.-
   ADP-L-glycero-D-manno-heptose + glucosyl-(heptosyl)2-Kdo2-lipid A-phosphate ⇌ ADP + glucosyl-(heptosyl)3-Kdo2-lipid A-phosphate  (cytosol)

9. RXN0-5123, EC 2.7.1.-
   ATP + glucosyl-(heptosyl)3-Kdo2-lipid A-phosphate ⇌ ADP + H+ + glucosyl-(heptosyl)3-Kdo2-lipid A-bisphosphate  (cytosol)

10. RXN0-5123, EC 2.7.1.-
   ATP + glucosyl-(heptosyl)3-Kdo2-lipid A-phosphate ⇌ ADP + H+ + glucosyl-(heptosyl)3-Kdo2-lipid A-bisphosphate  (cytosol)

11. RXN0-5124, EC 2.4.1.44
   UDP-galactose + glucosyl-(heptosyl)3-Kdo2-lipid A-bisphosphate ⇌ UDP + galactosyl-(1->6)-glucosyl-(1->3)-(heptosyl)3-Kdo2-lipid A-bisphosphate (E. coli)  (cytosol)

12. RXN0-5125, EC 2.4.1.44
   galactosyl-(1->6)-glucosyl-(1->3)-(heptosyl)3-Kdo2-lipid A-bisphosphate (E. coli) + UDP-GLUCOSE ⇌ UDP + Rb2 LPS  (cytosol)

13. RXN0-5126, EC 2.4.1.58
   Rb2 LPS + UDP-GLUCOSE ⇌ UDP + Rb1 LPS  (cytosol)

14. Rxn0-5126.C.Metaexp.Cpd-12575, EC 2.4.1.58
   UDP-glucose + Rb2 LPS ⇌ UDP + Rb1 LPS  (cytosol)

15. rxn42298_c, EC 2.4.1.M47
   ADP-L-glycero-D-manno-heptose + Rb1 LPS ⇌ ADP + core oligosaccharide-lipid A (E. coli K-12 core type)  (cytosol)

16. rxn46135_c, EC 2.4.1.56
   UDP-N-acetylglucosamine + core oligosaccharide-lipid A (E. coli K-12 core type) ⇌ UDP + core oligosaccharide-lipid A (E. coli K-12 core type with D-GlcNAc)  (cytosol)

17. Rxn0-5125.C.Metaexp.Cpd-12575, EC 2.4.1.44, 2.4.1.73
   UDP-glucose + galactosyl-(1->6)-glucosyl-(1->3)-(heptosyl)3-Kdo2-lipid A-bisphosphate (E. coli) ⇌ UDP + Rb2 LPS  (cytosol)

18. rxn41869_c, EC 2.4.1.44
   glucosyl-(heptosyl)3-Kdo2-lipid A-bisphosphate + UDP-D-galactopyranose ⇌ UDP + galactosyl-(1->6)-glucosyl-(1->3)-(heptosyl)3-Kdo2-lipid A-bisphosphate (E. coli)  (cytosol)

19. Rxn0-5120.C.Metaexp.Cpd-12575, EC 2.4.1.58
   UDP-glucose + heptosyl-heptosyl-kdo2-lipidA ⇌ UDP + Rc LPS  (cytosol)

20. Rxn0-5120.P.Metaexp.Cpd-12575, EC 2.4.1.58
   UDP-glucose + heptosyl-heptosyl-kdo2-lipidA ⇌ UDP + Rc LPS  (cytosol)

21. RXN0-5118, EC 2.4.-.-
   kdo2-lipid a + ADP-L-glycero-D-manno-heptose ⇌ ADP + heptosyl-kdo2-lipidA  (cytosol)